Phenylalanine, tyrosine and tryptophan biosynthesis in Carboxydothermus hydrogenoformans Z-2901
Subsystem of KBase model GCF_000012865.1, a genome-scale metabolic model of Carboxydothermus hydrogenoformans Z-2901. It holds 19 reactions and 21 genes.
The model file names no subsystems; reactions are grouped by the subsystem or pathway that their identifiers have in BiGG, VMH, KEGG or MetaCyc, so a group may be only a fragment of its pathway.

1. ATP:shikimate 3-phosphotransferase, EC 2.7.1.71
   ATP + Shikimate <=> ADP + H+ + 3-phosphoshikimate  (cytosol)
   Genes: CHY_RS02820

2. Phosphoenolpyruvate:3-phosphoshikimate 5-O-(1-carboxyvinyl)-transferase, EC 2.5.1.19
   Phosphoenolpyruvate + 3-phosphoshikimate <=> Phosphate + 5-O--1-Carboxyvinyl-3-phosphoshikimate  (cytosol)
   Genes: CHY_RS08965

3. 5-O-(1-Carboxyvinyl)-3-phosphoshikimate phosphate-lyase (chorismate-forming), EC 4.2.3.5
   5-O--1-Carboxyvinyl-3-phosphoshikimate => Phosphate + Chorismate  (cytosol)
   Genes: CHY_RS02795

4. Chorismate pyruvate-lyase (amino-accepting), EC 4.1.3.27
   L-Glutamine + Chorismate => Pyruvate + L-Glutamate + H+ + Anthranilate  (cytosol)
   Genes: CHY_RS07410 and CHY_RS07405

5. N-(5-Phospho-D-ribosyl)anthranilate:pyrophosphate phosphoribosyl-transferase, EC 2.4.2.18
   Anthranilate + PRPP => PPi + H+ + N-5-phosphoribosyl-anthranilate  (cytosol)
   Genes: CHY_RS07400

6. N-(5-Phospho-beta-D-ribosyl)anthranilate ketol-isomerase, EC 5.3.1.24
   N-5-phosphoribosyl-anthranilate <=> 1-(2-carboxyphenylamino)-1-deoxyribulose 5-phosphate  (cytosol)
   Genes: CHY_RS07390

7. 1-(2-Carboxyphenylamino)-1-deoxy-D-ribulose-5-phosphate carboxy-lyase(cyclizing), EC 4.1.1.48
   H+ + 1-(2-carboxyphenylamino)-1-deoxyribulose 5-phosphate => H2O + CO2 + Indoleglycerol phosphate  (cytosol)
   Genes: CHY_RS07395

8. (1S,2R)-1-C-(indol-3-yl)glycerol 3-phosphate D-glyceraldehyde-3-phosphate-lyase, EC 4.1.2.8, 4.2.1.20
   Indoleglycerol phosphate <=> Glyceraldehyde3-phosphate + indol  (cytosol)
   Genes: CHY_RS07380 and CHY_RS07385

9. L-serine hydro-lyase (adding indole; L-tryptophan-forming), EC 4.2.1.122, 4.2.1.20
   L-Serine + indol => H2O + L-Tryptophan  (cytosol)
   Genes: CHY_RS07380 and CHY_RS07385

10. Chorismate pyruvatemutase, EC 5.4.99.5
   Chorismate => Prephenate  (cytosol)
   Genes: CHY_RS02130 and CHY_RS08985

11. Prephenate:NAD+ oxidoreductase(decarboxylating), EC 1.3.1.12
   NAD + Prephenate => NADH + CO2 + p-hydroxyphenylpyruvate  (cytosol)
   Genes: CHY_RS02135

12. Prephenate:NADP+ oxidoreductase(decarboxylating), EC 1.3.1.13
   NADP + Prephenate => NADPH + CO2 + p-hydroxyphenylpyruvate  (cytosol)
   Genes: CHY_RS02135

13. prephenate hydro-lyase (decarboxylating; phenylpyruvate-forming), EC 4.2.1.51, 4.2.1.91
   H+ + Prephenate => H2O + CO2 + Phenylpyruvate  (cytosol)
   Genes: CHY_RS04785

14. L-arogenate:2-oxoglutarate aminotransferase, EC 2.6.1.57, 2.6.1.78
   Oxaloacetate + Pretyrosine <=> L-Aspartate + Prephenate  (cytosol)
   Genes: CHY_RS06950

15. chorismate pyruvate-lyase (amino-accepting; anthranilate-forming), EC 4.1.3.27
   NH3 + Chorismate => H2O + Pyruvate + H+ + Anthranilate  (cytosol)
   Genes: CHY_RS07410 and CHY_RS07405

16. Shikimate:NADP+ 3-oxidoreductase, EC 1.1.1.25, 1.1.1.282
   NADP + Shikimate <=> NADPH + H+ + 3-Dehydroshikimate  (cytosol)
   Genes: CHY_RS02790

17. Phosphoenolpyruvate:D-erythrose-4-phosphate C-(1-carboxyvinyl)transferase (phosphate hydrolysing, 2-carboxy-2-oxoethyl-forming), EC 2.5.1.54, 4.1.2.15
   H2O + Phosphoenolpyruvate + D-Erythrose4-phosphate => Phosphate + DAHP  (cytosol)
   Genes: CHY_RS07415 and CHY_RS04780 and CHY_RS08975 and CHY_RS02140

18. 2-Dehydro-3-deoxy-D-arabino-heptonate 7-phosphate phosphate-lyase (cyclyzing), EC 4.2.3.4
   DAHP => Phosphate + 5-Dehydroquinate  (cytosol)
   Genes: CHY_RS02820

19. 3-Dehydroquinate hydro-lyase, EC 4.2.1.10
   5-Dehydroquinate => H2O + 3-Dehydroshikimate  (cytosol)
   Genes: CHY_RS08730

Genes: CHY_RS07380, CHY_RS07385, CHY_RS02820, CHY_RS02135, CHY_RS07410, CHY_RS07405, CHY_RS02130, CHY_RS08985, CHY_RS02790, CHY_RS04785, CHY_RS02795, CHY_RS06950, CHY_RS07390, CHY_RS07400, CHY_RS08965, CHY_RS08730, CHY_RS07415, CHY_RS04780, CHY_RS08975, CHY_RS02140, CHY_RS07395